A KEGG organism pathway
Organism: Aureimonas sp. AU20 (Prokaryotes > Bacteria > Alphaproteobacteria > Aureimonas)
Genes are placed on KEGG's reference pathway by orthology. The organism may not use every step.

## Reaction sequence 1
1. D-Fructose 6-phosphate => D-Glucosamine 6-phosphate. L-Glutamine + D-Fructose 6-phosphate <=> L-Glutamate + D-Glucosamine 6-phosphate (R00768, EC 2.6.1.16). Catalysed by glutamine---fructose-6-phosphate transaminase (isomerizing): M673_10940, M673_16345.
2. D-Glucosamine 6-phosphate <=> alpha-D-Glucosamine 1-phosphate. alpha-D-Glucosamine 1-phosphate <=> D-Glucosamine 6-phosphate (R02060, EC 5.4.2.10). Catalysed by phosphoglucosamine mutase: glmM (M673_14985).
3. alpha-D-Glucosamine 1-phosphate => N-Acetyl-alpha-D-glucosamine 1-phosphate. Acetyl-CoA + alpha-D-Glucosamine 1-phosphate <=> CoA + N-Acetyl-alpha-D-glucosamine 1-phosphate (R05332, EC 2.3.1.157). Catalysed by bifunctional UDP-N-acetylglucosamine pyrophosphorylase / glucosamine-1-phosphate N-acetyltransferase: M673_10935.
4. N-Acetyl-alpha-D-glucosamine 1-phosphate => UDP-N-acetyl-alpha-D-glucosamine. UTP + N-Acetyl-alpha-D-glucosamine 1-phosphate <=> Diphosphate + UDP-N-acetyl-alpha-D-glucosamine (R00416, EC 2.7.7.23). Catalysed by bifunctional UDP-N-acetylglucosamine pyrophosphorylase / glucosamine-1-phosphate N-acetyltransferase: M673_10935.
5. UDP-N-acetyl-alpha-D-glucosamine => UDP-N-acetyl-3-(1-carboxyvinyl)-D-glucosamine. Phosphoenolpyruvate + UDP-N-acetyl-alpha-D-glucosamine <=> UDP-N-acetyl-3-(1-carboxyvinyl)-D-glucosamine + Orthophosphate (R00660, EC 2.5.1.7). Catalysed by UDP-N-acetylglucosamine 1-carboxyvinyltransferase: M673_02755.
6. UDP-N-acetyl-3-(1-carboxyvinyl)-D-glucosamine => UDP-N-acetylmuramate. UDP-N-acetylmuramate + NAD+ <=> UDP-N-acetyl-3-(1-carboxyvinyl)-D-glucosamine + NADH + H+ (R03191, EC 1.3.1.98). Catalysed by UDP-N-acetylmuramate dehydrogenase: M673_15295. Alternatively: UDP-N-acetylmuramate + NADP+ <=> UDP-N-acetyl-3-(1-carboxyvinyl)-D-glucosamine + NADPH + H+ (R03192, EC 1.3.1.98). Catalysed by UDP-N-acetylmuramate dehydrogenase: M673_15295.

## Reaction sequence 2
1. alpha-D-Glucose => alpha-D-Glucose 6-phosphate. ATP + alpha-D-Glucose <=> ADP + alpha-D-Glucose 6-phosphate (R01786, EC 2.7.1.2). Catalysed by glucokinase: M673_03300; glucokinase: M673_22375.
2. alpha-D-Glucose 6-phosphate <=> D-Glucose 1-phosphate. D-Glucose 1-phosphate <=> alpha-D-Glucose 6-phosphate (R00959, EC 5.4.2.2). Catalysed by phosphoglucomutase: M673_06625.
3. D-Glucose 1-phosphate <=> UDP-glucose. UTP + D-Glucose 1-phosphate <=> Diphosphate + UDP-glucose (R00289, EC 2.7.7.9). Catalysed by UTP--glucose-1-phosphate uridylyltransferase: M673_07750.

## Reaction sequence 3
1. D-Fructose 6-phosphate <=> D-Mannose 6-phosphate. D-Mannose 6-phosphate <=> D-Fructose 6-phosphate (R00772, EC 5.3.1.8). Catalysed by mannose-1-phosphate guanylyltransferase / mannose-6-phosphate isomerase: M673_04845.
2. D-Mannose 6-phosphate <=> D-Mannose 1-phosphate (R01818, EC 5.4.2.8). Catalysed by phosphomannomutase: M673_04850.
3. D-Mannose 1-phosphate <=> GDP-mannose. GTP + D-Mannose 1-phosphate <=> Diphosphate + GDP-mannose (R00885, EC 2.7.7.13). Catalysed by mannose-1-phosphate guanylyltransferase / mannose-6-phosphate isomerase: M673_04845.

## Reaction sequence 4
1. UDP-glucose => UDP-glucuronate. UDP-glucose + H2O + 2 NAD+ <=> UDP-glucuronate + 2 NADH + 2 H+ (R00286, EC 1.1.1.22). Catalysed by UDPglucose 6-dehydrogenase: M673_00695, M673_05820, M673_17405.
2. UDP-glucuronate <=> UDP-D-galacturonate (R01385, EC 5.1.3.6). Catalysed by UDP-glucuronate 4-epimerase: M673_05855.

## Reaction sequence 5
1. UDP-glucose <=> UDP-alpha-D-galactose (R00291, EC 5.1.3.2). Catalysed by UDP-glucose 4-epimerase: M673_04830.
2. UDP-alpha-D-galactose <=> UDP-alpha-D-galactofuranose (R00505, EC 5.4.99.9). Catalysed by UDP-galactopyranose mutase: M673_08975.

## Reaction sequence 6 (genes listed for only part of it)
1. 1,6-Anhydro-N-acetyl-beta-muramate => N-Acetylmuramic acid 6-phosphate. ATP + 1,6-Anhydro-N-acetyl-beta-muramate + H2O <=> ADP + N-Acetylmuramic acid 6-phosphate (R12755, EC 2.7.1.170). Catalysed by anhydro-N-acetylmuramic acid kinase: M673_14825.
2. N-Acetylmuramic acid 6-phosphate => N-Acetylmuramate. Reaction R11785. No gene is listed for this step.
3. N-Acetylmuramate => N-Acetylmuramic acid alpha-1-phosphate. N-Acetylmuramate + ATP <=> N-Acetylmuramic acid alpha-1-phosphate + ADP (R11024, EC 2.7.1.221). Catalysed by N-acetylmuramate 1-kinase: M673_00105.
4. N-Acetylmuramic acid alpha-1-phosphate => UDP-N-acetylmuramate. N-Acetylmuramic acid alpha-1-phosphate + UTP <=> UDP-N-acetylmuramate + Diphosphate (R11025, EC 2.7.7.99). Catalysed by N-acetyl-alpha-D-muramate 1-phosphate uridylyltransferase: M673_00110.

## Further reactions
- UDP-glucuronate => UDP-D-xylose. UDP-glucuronate <=> UDP-D-xylose + CO2 (R01384, EC 4.1.1.35). Catalysed by UDP-glucuronate decarboxylase: M673_05825, M673_17400.
- N-Acetyl-D-glucosamine 6-phosphate => D-Glucosamine 6-phosphate. N-Acetyl-D-glucosamine 6-phosphate + H2O <=> D-Glucosamine 6-phosphate + Acetate (R02059, EC 3.5.1.25). Catalysed by N-acetylglucosamine-6-phosphate deacetylase: M673_10905.
- N-Acetyl-D-glucosamine => N-Acetyl-alpha-D-glucosamine 1-phosphate. N-Acetyl-D-glucosamine + ATP <=> N-Acetyl-alpha-D-glucosamine 1-phosphate + ADP (R08968, EC 2.7.1.162, 2.7.1.-). Catalysed by N-acetylmuramate 1-kinase: M673_00105.
- D-Glucosamine => D-Glucosamine 6-phosphate. ATP + D-Glucosamine <=> ADP + D-Glucosamine 6-phosphate (R01961, EC 2.7.1.8). Catalysed by glucosamine kinase: M673_02650.
- Chitobiose => N-Acetyl-D-glucosamine. Chitobiose + H2O <=> 2 N-Acetyl-D-glucosamine (R00022, EC 3.2.1.52). Catalysed by beta-N-acetylhexosaminidase: M673_11945.
- N-Acetylmuramic acid 6-phosphate <=> N-Acetyl-D-glucosamine 6-phosphate. (R)-Lactate + N-Acetyl-D-glucosamine 6-phosphate <=> N-Acetylmuramic acid 6-phosphate + H2O (R08555, EC 4.2.1.126). Catalysed by N-acetylmuramic acid 6-phosphate etherase: M673_06730.
- alpha-D-Glucose 6-phosphate <=> beta-D-Fructose 6-phosphate (R02740, EC 5.3.1.9). Catalysed by glucose-6-phosphate isomerase: M673_06645.
- alpha-D-Glucose 6-phosphate <=> D-Fructose 6-phosphate (R13199, EC 5.3.1.9). Catalysed by glucose-6-phosphate isomerase: M673_06645.
- D-Glucose 1-phosphate <=> ADP-glucose. ATP + D-Glucose 1-phosphate <=> Diphosphate + ADP-glucose (R00948, EC 2.7.7.27). Catalysed by glucose-1-phosphate adenylyltransferase: M673_06635.
- D-Glucose 1-phosphate => dTDP-glucose. dTTP + D-Glucose 1-phosphate <=> Diphosphate + dTDP-glucose (R02328, EC 2.7.7.24). Catalysed by glucose-1-phosphate thymidylyltransferase: M673_14020.
- UDP-glucose => UDP-6-sulfoquinovose. UDP-glucose + Sulfite <=> UDP-6-sulfoquinovose + H2O (R05775, EC 3.13.1.1). Catalysed by UDP-sulfoquinovose synthase: M673_05075.
- UDP-L-arabinose <=> UDP-L-arabinofuranose (R09009, EC 5.4.99.9). Catalysed by UDP-galactopyranose mutase: M673_08975.
- D-Mannose => D-Mannose 6-phosphate. Protein N(pi)-phospho-L-histidine + D-Mannose <=> Protein histidine + D-Mannose 6-phosphate (R02630, EC 2.7.1.191). Catalysed by mannose PTS system EIIA component: M673_00085.
- D-Fructose => D-Fructose 6-phosphate. ATP + D-Fructose <=> ADP + D-Fructose 6-phosphate (R00760, EC 2.7.1.4). Catalysed by fructokinase: M673_07460, M673_22150.

Name of this pathway: Amino sugar and nucleotide sugar metabolism - Aureimonas sp. AU20
KEGG pathway aua00520
Class: Metabolism > Glycan biosynthesis and metabolism

## Modules complete in this genome
- UDP-Glc biosynthesis, Glc => UDP-Glc (M00549)
- UDP-GlcNAc biosynthesis, prokaryotes, Fru-6P => UDP-GlcNAc (M00909)
- UDP-MurNAc biosynthesis, Fru-6P => UDP-MurNAc (M00995)
- UDP-GlcA/GalA biosynthesis, UDP-Glc => UDP-GlcA => UDP-GalA (M00999)
- UDP-Galf biosynthesis, UDP-Glc => UDP-Galf (M01004)
- GDP-Man biosynthesis, Fru-6P => GDP-Man (M01000)
